Methylocella (SergioBordel/ModelsMethanotrophs): Galactose metabolism
Organism: an organism or community that the file does not name
5 reactions and 3 genes.
The model file names no subsystems; reactions are grouped by the subsystem or pathway that their identifiers have in BiGG, VMH, KEGG or MetaCyc, so a group may be only a fragment of its pathway.

- UDP-glucose <-> UDP-galactose in the cytosol_0. UDPglucose 4-epimerase (EC 5.1.3.2), encoded by 6666666_._455589_._peg_._4266.
- UDP-galactose <-> UDP-D-galacto-1,4-furanose in the cytosol_0. UDP-D-galactopyranose furanomutase (EC 5.4.99.9), no gene assigned.
- H2O + Stachyose <-> D-Fructose + Manninotriose in the cytosol_0. Stachyose fructohydrolase (EC 3.2.1.26), encoded by 6666666_._455589_._peg_._465.
- H2O + Melitose -> D-Fructose + Melibiose in the cytosol_0. Raffinose fructohydrolase (EC 3.2.1.26), no gene assigned.
- 2-Dehydro-3-deoxy-D-galactonate 6-phosphate <-> Pyruvate + Glyceraldehyde3-phosphate in the cytosol_0. 2 dehydro 3 deoxy D galactonate 6 phosphate D glyceraldehyde 3 phosphate lyase pyruvate forming (EC 4.1.2.21, 4.1.2.55), encoded by 6666666_._455589_._peg_._2782.